A KEGG organism pathway
Organism: Lysinibacillus sp. 2017 (Prokaryotes > Bacteria > Bacilli > Lysinibacillus)
The steps and any description are KEGG's general ones. This genome's genes are matched to them by orthology.

Interactions and regulation (reference wiring, genes placed by orthology):
* Key: -> activation, -| inhibition, => induced expression, =| repressed expression, --- binding, -+- dissociation, ..> indirect effect, -/- lost interaction, ... state change.
* Orthophosphate is linked to the complex of DCE79_11890 [pstB] + pstA + pstC + DCE79_11905 [pstS] (relation type not given)
* L-Glutamine is linked to the complex of DCE79_15150 [glnQ] + DCE79_15155 [glnP] + DCE79_15145 [glnH] (relation type not given)
* Hemine is linked to the complex of DCE79_07770 [hrtA] + DCE79_07765 [hrtB] (relation type not given)
* Spermidine/Putrescine is linked to the complex of DCE79_03570 [potA] + DCE79_03565 [potB] + DCE79_03560 [potC] + DCE79_03555 [potD] (relation type not given)
* Fe3+ is linked to the complex of DCE79_07260 [afuC] + DCE79_07265 [afuB] + DCE79_07255 [afuA] (relation type not given)
* L-Cystine is linked to the complex of DCE79_02195 [tcyN] + DCE79_02190 [tcyM] + DCE79_02185 [tcyL] + DCE79_02180 [tcyK] (relation type not given)
* Bacitracin is linked to the complex of DCE79_17875 [bceA]/DCE79_00715 [bceA] + DCE79_17870 [bceB]/DCE79_00720 [bceB] (relation type not given)
* L-Arginine/L-Lysine/L-Histidine is linked to the complex of DCE79_01655 [artP] + DCE79_01660 [artQ] + DCE79_01665 [artR] (relation type not given)
* Maltose/Maltodextrin is linked to DCE79_10590 [msmX] (relation type not given)
* Galactose oligosaccharide/Cyclomaltodextrin/Maltodextrin is linked to DCE79_10590 [msmX] (relation type not given)
* L-Lysine is linked to the complex of DCE79_08790 [lysY] + DCE79_08785 [lysX2] + DCE79_08780 [lysX1] (relation type not given)
* L-Valine/L-Leucine/L-Isoleucine is linked to the complex of DCE79_18095 [livF] + livG + DCE79_18105 [livM] + DCE79_18110 [livH] + DCE79_18115 [livK] (relation type not given)
* Melibiose/Raffinose/Isomaltotriose is linked to the complex of DCE79_10590 [msmX] + DCE79_10560 [msmG] + DCE79_10565 [msmF] + DCE79_10570 [msmE] (relation type not given)
* Mannitol/D-Sorbitol is linked to DCE79_10590 [msmX] (relation type not given)
* D-Methionine is linked to the complex of DCE79_08330 [metN]/DCE79_17375 [metN]/DCE79_14305 [metN] + DCE79_08335 [metI]/DCE79_17380 [metI]/DCE79_14300 [metI] + DCE79_08340 [metQ]/DCE79_17385 [metQ]/DCE79_14295 [metQ] (relation type not given)
* Sucrose/Maltose/alpha,alpha-Trehalose is linked to DCE79_10590 [msmX] (relation type not given)
* Oligopeptide is linked to the complex of DCE79_11980 [oppF]/DCE79_16060 [oppF]/DCE79_16350 [oppF] + DCE79_11985 [oppD]/DCE79_16055 [oppD]/DCE79_16345 [oppD] + DCE79_11990 [oppC]/DCE79_16050 [oppC]/DCE79_16340 [oppC] + DCE79_11995 [oppB]/DCE79_16045 [oppB]/DCE79_16335 [oppB] + DCE79_12000 [oppA] group (DCE79_12000 [oppA], DCE79_16040 [oppA], DCE79_16330 [oppA], DCE79_09775 [oppA]) (relation type not given)
* Cellobiose is linked to DCE79_10590 [msmX] (relation type not given)
* alpha-1,5-L-Arabinobiose/alpha-1,5-L-Arabinotriose/alpha-1,5-L-Arabinotetraose is linked to DCE79_10590 [msmX] (relation type not given)
* Chitobiose is linked to DCE79_10590 [msmX] (relation type not given)
* Coelichelin/Fe-enterobactin is linked to the complex of DCE79_14640 [fagD] + DCE79_14635 [fepD] + DCE79_14625 [fepC] + DCE79_14630 [fepG] (relation type not given)
* D-Glucose/D-Mannose is linked to DCE79_10590 [msmX] (relation type not given)
* Adenosine/Inosine/Uridine is linked to the complex of DCE79_04695 [bmpA] + DCE79_04710 [nupC] + DCE79_04700 [nupA] + DCE79_04705 [nupB] (relation type not given)
* Zinc cation is linked to the complex of DCE79_05230 [znuC] + DCE79_05235 [znuB] + DCE79_13810 [znuA] (relation type not given)
* Zinc cation/Manganese/Fe2+ is linked to the complex of DCE79_10770 [troB] + DCE79_10760 [troD] + DCE79_10765 [troC] + DCE79_10775 [troA] (relation type not given)
* D-Xylose is linked to the complex of DCE79_14600 [xylG] + DCE79_14595 [xylH] + xylF (relation type not given)
* AI-2/D-Ribose/D-Xylose is linked to the complex of DCE79_06535 [rbsA] + DCE79_06540 [rbsC] + DCE79_06545 [rbsB] (relation type not given)
* Biotin is linked to DCE79_12725 [bioY] (relation type not given)
* Biotin is linked to the complex of DCE79_17705 [ecfT] + DCE79_17715 [ecfA1] + DCE79_12725 [bioY] + DCE79_17710 [ecfA2] (relation type not given)

Genes:
* DCE79_07255: iron ABC transporter substrate-binding protein [K02012]
* DCE79_07265: iron ABC transporter permease [K02011]
* DCE79_07260: polyamine ABC transporter ATP-binding protein [K02010; EC 7.2.2.7]
* DCE79_03555: spermidine/putrescine ABC transporter substrate-binding protein [K11069]
* DCE79_03560: spermidine/putrescine ABC transporter permease PotC [K11070]
* DCE79_03565: spermidine/putrescine ABC transporter permease [K11071]
* DCE79_03570: spermidine/putrescine ABC transporter ATP-binding protein [K11072; EC 7.6.2.11]
* DCE79_10590: sugar ABC transporter ATP-binding protein [K10112; EC 7.5.2.-]
* DCE79_10570: ABC transporter substrate-binding protein [K10117]
* DCE79_10565: sugar ABC transporter permease [K10118]
* DCE79_10560: sugar ABC transporter permease [K10119]
* DCE79_04695: BMP family ABC transporter substrate-binding protein [K07335]
* DCE79_04705: branched-chain amino acid ABC transporter permease [K23535]
* DCE79_04710: sugar ABC transporter permease [K23536]
* DCE79_04700: heme ABC transporter ATP-binding protein [K23537]
* DCE79_06545: ribose ABC transporter substrate-binding protein RbsB [K10439]
* DCE79_06540: ribose ABC transporter permease [K10440]
* DCE79_06535: D-xylose ABC transporter ATP-binding protein [K10441; EC 7.5.2.7]
* DCE79_06530: D-ribose pyranase [K06726; EC 5.4.99.62]
* xylF (DCE79_14605): D-xylose ABC transporter substrate-binding protein [K10543]
* DCE79_14595: sugar ABC transporter permease [K10544]
* DCE79_14600: xylose ABC transporter ATP-binding protein [K10545; EC 7.5.2.10]
* DCE79_11905: phosphate-binding protein [K02040]
* pstC (DCE79_11900): phosphate ABC transporter permease subunit PstC [K02037]
* pstA (DCE79_11895): phosphate ABC transporter permease PtsA [K02038]
* DCE79_11890: phosphate ABC transporter ATP-binding protein [K02036; EC 7.3.2.1]
* DCE79_15145: basic amino acid ABC transporter substrate-binding protein [K10036]
* DCE79_15155: amino acid ABC transporter permease [K10037]
* DCE79_15150: peptide ABC transporter ATP-binding protein [K10038; EC 7.4.2.1]
* DCE79_02180: amino acid ABC transporter substrate-binding protein [K16957]
* DCE79_02185: amino acid ABC transporter permease [K16958]
* DCE79_02190: amino acid ABC transporter permease [K16959]
* DCE79_02195: amino acid ABC transporter ATP-binding protein [K16960; EC 7.4.2.1]
* DCE79_01655: ABC transporter substrate-binding protein [K23059]
* DCE79_01660: arginine ABC transporter permease [K17077]
* DCE79_01665: peptide ABC transporter ATP-binding protein [K23060; EC 7.4.2.1]
* DCE79_08780: ABC transporter substrate-binding protein [K17073]
* DCE79_08785: amino acid ABC transporter permease [K17074]
* DCE79_08790: ABC transporter [K17076]
* DCE79_18115: ethanolamine utilization protein EutJ [K01999]
* DCE79_18110: branched-chain amino acid ABC transporter permease [K01997]
* DCE79_18105: branched-chain amino acid ABC transporter permease [K01998]
* livG (DCE79_18100): high-affinity branched-chain amino acid ABC transporter ATP-binding protein LivG [K01995]
* DCE79_18095: ABC transporter ATP-binding protein [K01996]
* DCE79_08340: ABC transporter substrate-binding protein [K02073]
* DCE79_17385: methionine ABC transporter substrate-binding protein [K02073]
* DCE79_14295: methionine ABC transporter substrate-binding protein [K02073]
* DCE79_08335: methionine ABC transporter ATP-binding protein [K02072]
* DCE79_17380: ABC transporter permease [K02072]
* DCE79_14300: methionine ABC transporter permease [K02072]
* DCE79_08330: ABC transporter [K02071]
* DCE79_17375: phosphate ABC transporter ATP-binding protein [K02071]
* DCE79_14305: methionine ABC transporter ATP-binding protein [K02071]
* DCE79_12000: peptide ABC transporter substrate-binding protein [K15580]
* DCE79_16040: ABC transporter substrate-binding protein [K15580]
* DCE79_16330: ABC transporter substrate-binding protein [K15580]
* DCE79_09775: ABC transporter substrate-binding protein [K15580]
* DCE79_11995: peptide ABC transporter permease [K15581]
* DCE79_16045: peptide ABC transporter permease [K15581]
* DCE79_16335: peptide ABC transporter permease [K15581]
* DCE79_11990: ABC transporter permease [K15582]
* DCE79_16050: diguanylate cyclase [K15582]
* DCE79_16340: diguanylate cyclase [K15582]
* DCE79_11985: peptide ABC transporter ATP-binding protein [K15583]
* DCE79_16055: peptide ABC transporter ATP-binding protein [K15583]
* DCE79_16345: peptide ABC transporter ATP-binding protein [K15583]
* DCE79_11980: peptide ABC transporter ATP-binding protein [K10823]
* DCE79_16060: peptide ABC transporter ATP-binding protein [K10823]
* DCE79_16350: peptide ABC transporter ATP-binding protein [K10823]
* DCE79_14640: iron ABC transporter permease [K25286]
* DCE79_14635: iron ABC transporter [K23186]
* DCE79_14630: iron ABC transporter [K23187]
* DCE79_14625: cobalamin/Fe(3+)-siderophore ABC transporter ATP-binding protein [K23188; EC 7.2.2.17, 7.2.2.-]
* DCE79_13810: adhesin [K09815]
* DCE79_05235: metal ABC transporter permease [K09816]
* DCE79_05230: zinc ABC transporter ATP-binding protein [K09817; EC 7.2.2.20]
* DCE79_10775: manganese transporter [K11707]
* DCE79_10765: manganese ABC transporter [K11708]
* DCE79_10760: iron ABC transporter [K11709]
* DCE79_10770: manganese ABC transporter ATP-binding protein [K11710; EC 7.2.2.5]
* DCE79_12725: BioY family transporter [K03523]
* DCE79_17705: cobalt ABC transporter permease [K16785]
* DCE79_17715: energy-coupling factor ABC transporter ATP-binding protein [K16786; EC 7.-.-.-]
* DCE79_17710: energy-coupling factor ABC transporter ATP-binding protein [K16787; EC 7.-.-.-]
* DCE79_06850: multidrug ABC transporter permease [K11051]
* DCE79_06855: ABC transporter [K11050]
* DCE79_07765: cell division protein FtsX [K09813]
* DCE79_07770: hemin ABC transporter ATP-binding protein [K09814; EC 7.6.2.-]
* DCE79_17870: ABC transporter permease [K11632]
* DCE79_00720: ABC transporter permease [K11632]
* DCE79_17875: bacitracin ABC transporter ATP-binding protein [K11631]
* DCE79_00715: bacitracin ABC transporter ATP-binding protein [K11631]
* DCE79_14800: ABC transporter permease [K19341]
* DCE79_14805: ABC transporter ATP-binding protein [K19340]
* DCE79_03045: cell division protein FtsX [K09811]
* ftsE (DCE79_03040): cell division ATP-binding protein FtsE [K09812]
* DCE79_17320: multidrug ABC transporter permease/ATP-binding protein [K18889]
* DCE79_17325: ABC transporter ATP-binding protein [K18890]
* DCE79_10460: multidrug ABC transporter ATP-binding protein [K18890]
* DCE79_12890: multidrug ABC transporter ATP-binding protein [K18887]
* DCE79_17675: multidrug ABC transporter ATP-binding protein [K18887]
* DCE79_11340: ABC transporter ATP-binding protein [K18887]
* DCE79_17670: multidrug ABC transporter ATP-binding protein [K18888]
* DCE79_12885: ABC transporter [K18888]
* DCE79_11345: multidrug ABC transporter ATP-binding protein [K18888]
* cydC (DCE79_08420): thiol reductant ABC exporter subunit CydC [K16012]
* cydD (DCE79_08425): thiol reductant ABC exporter subunit CydD [K16013]
* abc-f (DCE79_11585): ABC-F type ribosomal protection protein [K19350]

Name of this pathway: ABC transporters - Lysinibacillus sp. 2017
KEGG pathway lyz02010
Class: Environmental Information Processing > Membrane transport
